One subsystem of 93061.132 (emmamglass/PATHGENN), a genome-scale metabolic model of Staphylococcus aureus subsp. aureus NCTC 8325: 4 reactions and 5 genes.
The model file names no subsystems; reactions are grouped by the subsystem or pathway that their identifiers have in BiGG, VMH, KEGG or MetaCyc, so a group may be only a fragment of its pathway.
The model names genes by KEGG entries, such as sav:SAV0929. These are probably homologs, not this organism's own genes.

- 4-Nitrophenyl phosphate + H2O ⇌ PNP + Phosphate in the cytosol. 4-Nitrophenylphosphatase (EC 3.1.3.1, 3.1.3.2, 3.1.3.41), encoded by sav:SAV0929.
- o-Nitrobenzoate + 2 NADPH + 2 H+ ⇌ o-Hydroxylaminobenzoate + H2O + 2 NADP in the cytosol. rxn07541 (EC 1.7.1.-), encoded by ag:BAF56676.
- Benzamide + H2O → NH3 + Benzoate in the cytosol. Acylamide aminohydrolase (EC 3.5.1.4), encoded by lagg:B0E33_10030 or vei:Veis_0353.
- Benzoyl phosphate + H2O → Phosphate + H+ + Benzoate in the cytosol. Benzoyl phosphate phosphohydrolase (EC 3.6.1.7), encoded by sau:SA1236.

Subsystem: Aminobenzoate degradation